Glycerophospholipid metabolism in an organism or community that the file does not name (part 2 of 2)
Subsystem of iUTI89_1310 (pascalaldo/bigg_models_data), a genome-scale metabolic model of an organism or community that the file does not name. It holds 248 reactions and 26 genes.
The model file names no subsystems; reactions are grouped by the subsystem or pathway that their identifiers have in BiGG, VMH, KEGG or MetaCyc, so a group may be only a fragment of its pathway.

- 2-Acyl-sn-glycero-3-phosphoglycerol (n-C18:1) + ATP + octadecenoate (n-C18:1) -> AMP + Phosphatidylglycerol (dioctadec-11-enoyl, n-C18:1) + Diphosphate in the cytosol. 2-acyl-glycerophospho-glycerol acyltransferase (n-C18:1), encoded by UTI89_C3240.
- applipoprotein + phosphatidylethanolamine (dihexadecanoyl, n-C16:0) -> 2-Acyl-sn-glycero-3-phosphoethanolamine (n-C16:0) + lipoprotein in the periplasm. apolipoprotein N-acyltransferase (phosphatidylethanolamine, periplasm), encoded by UTI89_C0655 and UTI89_C1869.
- Acetol + H+ + NADH -> (R)-Propane-1,2-diol + NAD+ in the cytosol. aldose reductase (acetol), encoded by UTI89_C4536.
- sn-Glycero-3-phosphocholine + H2O -> Choline + Glycerol 3-phosphate + H+ in the cytosol. Glycerophosphodiester phosphodiesterase (Glycerophosphocholine) (EC 3.1.4.2, 3.1.4.46), encoded by UTI89_C3956.
- sn-Glycero-3-phosphocholine + H2O -> Choline + Glycerol 3-phosphate + H+ in the periplasm. Glycerophosphodiester phosphodiesterase (Glycerophosphocholine) (EC 3.1.4.2, 3.1.4.46), encoded by UTI89_C2519.
- Glycerophosphoserine + H2O -> Glycerol 3-phosphate + H+ + L-Serine in the cytosol. Glycerophosphodiester phosphodiesterase (Glycerophosphoserine) (EC 3.1.4.46), encoded by UTI89_C3956.
- Glycerophosphoserine + H2O -> Glycerol 3-phosphate + H+ + L-Serine in the periplasm. Glycerophosphodiester phosphodiesterase (Glycerophosphoserine) (EC 3.1.4.46), encoded by UTI89_C2519.
- sn-Glycero-3-phospho-1-inositol + H2O -> Glycerol 3-phosphate + H+ + myo-Inositol in the cytosol. Glycerophosphodiester phosphodiesterase (Glycerophosphoinositol) (EC 3.1.4.44), encoded by UTI89_C3956.
- sn-Glycero-3-phospho-1-inositol + H2O -> Glycerol 3-phosphate + H+ + myo-Inositol in the periplasm. Glycerophosphodiester phosphodiesterase (Glycerophosphoinositol) (EC 3.1.4.44), encoded by UTI89_C2519.
- 2-dodecanoyl-sn-glycerol 3-phosphate + H2O -> Dodecanoate (n-C12:0) + Glycerol 3-phosphate + 2 H+ in the cytosol. Lysophospholipase L2 (2-acylglycerophosphotidate, n-C12:0) (EC 3.1.1.5), encoded by UTI89_C4389.
- 2-tetradecanoyl-sn-glycerol 3-phosphate + H2O -> Glycerol 3-phosphate + 2 H+ + tetradecanoate (n-C14:0) in the cytosol. Lysophospholipase L2 (2-acylglycerophosphotidate, n-C14:0) (EC 3.1.1.5), encoded by UTI89_C4389.
- 2-tetradec-7-enoyl-sn-glycerol 3-phosphate + H2O -> Glycerol 3-phosphate + 2 H+ + tetradecenoate (n-C14:1) in the cytosol. Lysophospholipase L2 (2-acylglycerophosphotidate, n-C14:1) (EC 3.1.1.5), encoded by UTI89_C4389.
- 2-hexadecanoyl-sn-glycerol 3-phosphate + H2O -> Glycerol 3-phosphate + 2 H+ + Hexadecanoate (n-C16:0) in the cytosol. Lysophospholipase L2 (2-acylglycerophosphotidate, n-C16:0) (EC 3.1.1.5), encoded by UTI89_C4389.
- 2-hexadec-9-enoyl-sn-glycerol 3-phosphate + H2O -> Glycerol 3-phosphate + 2 H+ + Hexadecenoate (n-C16:1) in the cytosol. Lysophospholipase L2 (2-acylglycerophosphotidate, n-C16:1), encoded by UTI89_C4389.
- 2-octadecanoyl-sn-glycerol 3-phosphate + H2O -> Glycerol 3-phosphate + 2 H+ + octadecanoate (n-C18:0) in the cytosol. Lysophospholipase L2 (2-acylglycerophosphotidate, n-C18:0) (EC 3.1.1.5), encoded by UTI89_C4389.
- 2-octadec-11-enoyl-sn-glycerol 3-phosphate + H2O -> Glycerol 3-phosphate + 2 H+ + octadecenoate (n-C18:1) in the cytosol. Lysophospholipase L2 (2-acylglycerophosphotidate, n-C18:1), encoded by UTI89_C4389.
- 2-Acyl-sn-glycero-3-phosphoethanolamine (n-C12:0) + H2O -> Dodecanoate (n-C12:0) + sn-Glycero-3-phosphoethanolamine + H+ in the cytosol. Lysophospholipase L2 (2-acylglycerophosphoethanolamine, n-C12:0), encoded by UTI89_C4389.
- 2-Acyl-sn-glycero-3-phosphoethanolamine (n-C14:0) + H2O -> sn-Glycero-3-phosphoethanolamine + H+ + tetradecanoate (n-C14:0) in the cytosol. Lysophospholipase L2 (2-acylglycerophosphoethanolamine, n-C14:0), encoded by UTI89_C4389.
- 2-Acyl-sn-glycero-3-phosphoethanolamine (n-C14:1) + H2O -> sn-Glycero-3-phosphoethanolamine + H+ + tetradecenoate (n-C14:1) in the cytosol. Lysophospholipase L2 (2-acylglycerophosphoethanolamine, n-C14:1), encoded by UTI89_C4389.
- 2-Acyl-sn-glycero-3-phosphoethanolamine (n-C16:0) + H2O -> sn-Glycero-3-phosphoethanolamine + H+ + Hexadecanoate (n-C16:0) in the cytosol. Lysophospholipase L2 (2-acylglycerophosphoethanolamine, n-C16:0) (EC 3.1.1.5), encoded by UTI89_C4389.
- 2-Acyl-sn-glycero-3-phosphoethanolamine (n-C16:1) + H2O -> sn-Glycero-3-phosphoethanolamine + H+ + Hexadecenoate (n-C16:1) in the cytosol. Lysophospholipase L2 (2-acylglycerophosphoethanolamine, n-C16:1), encoded by UTI89_C4389.
- 2-Acyl-sn-glycero-3-phosphoethanolamine (n-C18:0) + H2O -> sn-Glycero-3-phosphoethanolamine + H+ + octadecanoate (n-C18:0) in the cytosol. Lysophospholipase L2 (2-acylglycerophosphoethanolamine, n-C18:0) (EC 3.1.1.5), encoded by UTI89_C4389.
- 2-Acyl-sn-glycero-3-phosphoethanolamine (n-C18:1) + H2O -> sn-Glycero-3-phosphoethanolamine + H+ + octadecenoate (n-C18:1) in the cytosol. Lysophospholipase L2 (2-acylglycerophosphoethanolamine, n-C18:1), encoded by UTI89_C4389.
- 2-Acyl-sn-glycero-3-phosphoglycerol (n-C12:0) + H2O -> Dodecanoate (n-C12:0) + Glycerophosphoglycerol + H+ in the cytosol. Lysophospholipase L2 (2-acylglycerophosphoglycerol, n-C12:0), encoded by UTI89_C4389.
- 2-Acyl-sn-glycero-3-phosphoglycerol (n-C14:0) + H2O -> Glycerophosphoglycerol + H+ + tetradecanoate (n-C14:0) in the cytosol. Lysophospholipase L2 (2-acylglycerophosphoglycerol, n-C14:0), encoded by UTI89_C4389.
- 2-Acyl-sn-glycero-3-phosphoglycerol (n-C14:1) + H2O -> Glycerophosphoglycerol + H+ + tetradecenoate (n-C14:1) in the cytosol. Lysophospholipase L2 (2-acylglycerophosphoglycerol, n-C14:1), encoded by UTI89_C4389.
- 2-Acyl-sn-glycero-3-phosphoglycerol (n-C16:0) + H2O -> Glycerophosphoglycerol + H+ + Hexadecanoate (n-C16:0) in the cytosol. Lysophospholipase L2 (2-acylglycerophosphoglycerol, n-C16:0), encoded by UTI89_C4389.
- 2-Acyl-sn-glycero-3-phosphoglycerol (n-C16:1) + H2O -> Glycerophosphoglycerol + H+ + Hexadecenoate (n-C16:1) in the cytosol. Lysophospholipase L2 (2-acylglycerophosphoglycerol, n-C16:1), encoded by UTI89_C4389.
- 2-Acyl-sn-glycero-3-phosphoglycerol (n-C18:0) + H2O -> Glycerophosphoglycerol + H+ + octadecanoate (n-C18:0) in the cytosol. Lysophospholipase L2 (2-acylglycerophosphoglycerol, n-C18:0), encoded by UTI89_C4389.
- 2-Acyl-sn-glycero-3-phosphoglycerol (n-C18:1) + H2O -> Glycerophosphoglycerol + H+ + octadecenoate (n-C18:1) in the cytosol. Lysophospholipase L2 (2-acylglycerophosphoglycerol, n-C18:1), encoded by UTI89_C4389.
- H2O + Phosphatidylglycerophosphate (didodecanoyl, n-C12:0) -> Phosphatidylglycerol (didodecanoyl, n-C12:0) + Phosphate in the periplasm. phosphatidylglycerol phosphate phosphatase (periplasm, n-C14:0) (EC 3.1.3.27), encoded by UTI89_C0441 or UTI89_C1549.
- 2 Phosphatidylglycerol (didodecanoyl, n-C12:0) <-> cardiolipin (tetradodecanoyl, n-C12:0) + Glycerol in the periplasm. cardiolipin synthase (periplasmic, n-C12:0), encoded by UTI89_C0790 or UTI89_C1447.
- cardiolipin (tetradodecanoyl, n-C12:0) + H2O -> H+ + 1,2-didodecanoyl-sn-glycerol 3-phosphate + Phosphatidylglycerol (didodecanoyl, n-C12:0) in the periplasm. cardiolipin hydrolase (periplasm, n-C12:0), no gene assigned.
- H2O + 1,2-didodecanoyl-sn-glycerol 3-phosphate -> 1,2-Diacyl-sn-glycerol (didodecanoyl, n-C12:0) + Phosphate in the periplasm. Phosphatidate phosphatase (periplasmic, n-C12:0), encoded by UTI89_C1549.
- H2O + 1,2-didodecanoyl-sn-glycerol 3-phosphate -> 2-dodecanoyl-sn-glycerol 3-phosphate + Dodecanoate (n-C12:0) in the periplasm. Phospholipase A1 (phosphatidate, n-C12:0) (periplasm) (EC 3.1.1.32), encoded by UTI89_C4384.
- H2O + 1,2-didodecanoyl-sn-glycerol 3-phosphate -> 1-dodecanoyl-sn-glycerol 3-phosphate + Dodecanoate (n-C12:0) + H+ in the periplasm. Phospholipase A2 (phosphatidate, n-C12:0) (periplasm) (EC 3.1.1.4), encoded by UTI89_C4384.
- 1-dodecanoyl-sn-glycerol 3-phosphate + H2O -> Dodecanoate (n-C12:0) + Glycerol 3-phosphate + H+ in the periplasm. Lysophospholipase L1 (2-acylglycerophosphotidate, n-C12:0) (periplasm) (EC 3.1.1.5), encoded by UTI89_C0529.
- H2O + Phosphatidylglycerol (didodecanoyl, n-C12:0) -> 2-Acyl-sn-glycero-3-phosphoglycerol (n-C12:0) + Dodecanoate (n-C12:0) + H+ in the periplasm. Phospholipase A1 (phosphatidylglycerol, n-C12:0) (periplasm), encoded by UTI89_C4384.
- H2O + Phosphatidylglycerol (didodecanoyl, n-C12:0) -> 1-Acyl-sn-glycero-3-phosphoglycerol (n-C12:0) + Dodecanoate (n-C12:0) + H+ in the periplasm. Phospholipase A2 (phosphatidylglycerol, n-C12:0) (periplasm), encoded by UTI89_C4384.
- 1-Acyl-sn-glycero-3-phosphoglycerol (n-C12:0) + H2O -> Dodecanoate (n-C12:0) + Glycerophosphoglycerol + H+ in the periplasm. Lysophospholipase L1 (2-acylglycerophosphoglycerol, n-C12:0) (periplasm), encoded by UTI89_C0529.
- Glycerophosphoglycerol + H2O -> Glycerol 3-phosphate + Glycerol + H+ in the periplasm. Glycerophosphodiester phosphodiesterase (Glycerophosphoglycerol) (EC 3.1.4.46), encoded by UTI89_C2519.
- 2 Phosphatidylglycerol (ditetradecanoyl, n-C14:0) <-> cardiolipin (tetratetradecanoyl, n-C14:0) + Glycerol in the periplasm. cardiolipin synthase (periplasmic, n-C14:0), encoded by UTI89_C1447 or UTI89_C0790.
- cardiolipin (tetratetradecanoyl, n-C14:0) + H2O -> H+ + 1,2-ditetradecanoyl-sn-glycerol 3-phosphate + Phosphatidylglycerol (ditetradecanoyl, n-C14:0) in the periplasm. cardiolipin hydrolase (periplasm, n-C14:0), no gene assigned.
- H2O + 1,2-ditetradecanoyl-sn-glycerol 3-phosphate -> 1,2-Diacyl-sn-glycerol (ditetradecanoyl, n-C14:0) + Phosphate in the periplasm. Phosphatidate phosphatase (periplasmic, n-C14:0), encoded by UTI89_C1549.
- H2O + 1,2-ditetradecanoyl-sn-glycerol 3-phosphate -> 2-tetradecanoyl-sn-glycerol 3-phosphate + tetradecanoate (n-C14:0) in the periplasm. Phospholipase A1 (phosphatidate, n-C14:0) (periplasm) (EC 3.1.1.32), encoded by UTI89_C4384.
- H2O + 1,2-ditetradecanoyl-sn-glycerol 3-phosphate -> 1-tetradecanoyl-sn-glycerol 3-phosphate + H+ + tetradecanoate (n-C14:0) in the periplasm. Phospholipase A2 (phosphatidate, n-C14:0) (periplasm) (EC 3.1.1.4), encoded by UTI89_C4384.
- 1-tetradecanoyl-sn-glycerol 3-phosphate + H2O -> Glycerol 3-phosphate + H+ + tetradecanoate (n-C14:0) in the periplasm. Lysophospholipase L1 (2-acylglycerophosphotidate, n-C14:0) (periplasm) (EC 3.1.1.5), encoded by UTI89_C0529.
- H2O + Phosphatidylglycerol (ditetradecanoyl, n-C14:0) -> 2-Acyl-sn-glycero-3-phosphoglycerol (n-C14:0) + H+ + tetradecanoate (n-C14:0) in the periplasm. Phospholipase A1 (phosphatidylglycerol, n-C14:0) (periplasm), encoded by UTI89_C4384.
- H2O + Phosphatidylglycerol (ditetradecanoyl, n-C14:0) -> 1-Acyl-sn-glycero-3-phosphoglycerol (n-C14:0) + H+ + tetradecanoate (n-C14:0) in the periplasm. Phospholipase A2 (phosphatidylglycerol, n-C14:0) (periplasm), encoded by UTI89_C4384.
- 1-Acyl-sn-glycero-3-phosphoglycerol (n-C14:0) + H2O -> Glycerophosphoglycerol + H+ + tetradecanoate (n-C14:0) in the periplasm. Lysophospholipase L1 (2-acylglycerophosphoglycerol, n-C14:0) (periplasm), encoded by UTI89_C0529.
- 2 Phosphatidylglycerol (ditetradec-7-enoyl, n-C14:1) <-> cardiolipin (tetratetradec-7-enoyl, n-C14:1) + Glycerol in the periplasm. cardiolipin synthase (periplasmic, n-C14:1), encoded by UTI89_C0790 or UTI89_C1447.
- cardiolipin (tetratetradec-7-enoyl, n-C14:1) + H2O -> H+ + 1,2-ditetradec-7-enoyl-sn-glycerol 3-phosphate + Phosphatidylglycerol (ditetradec-7-enoyl, n-C14:1) in the periplasm. cardiolipin hydrolase (periplasm, n-C14:1), no gene assigned.
- H2O + 1,2-ditetradec-7-enoyl-sn-glycerol 3-phosphate -> 1,2-Diacyl-sn-glycerol (ditetradec-7-enoyl, n-C14:1) + Phosphate in the periplasm. Phosphatidate phosphatase (periplasmic, n-C14:1), encoded by UTI89_C1549.
- H2O + 1,2-ditetradec-7-enoyl-sn-glycerol 3-phosphate -> 2-tetradec-7-enoyl-sn-glycerol 3-phosphate + tetradecenoate (n-C14:1) in the periplasm. Phospholipase A1 (phosphatidate, n-C14:1) (periplasm) (EC 3.1.1.32), encoded by UTI89_C4384.
- H2O + 1,2-ditetradec-7-enoyl-sn-glycerol 3-phosphate -> 1-tetradec-7-enoyl-sn-glycerol 3-phosphate + H+ + tetradecenoate (n-C14:1) in the periplasm. Phospholipase A2 (phosphatidate, n-C14:1) (periplasm) (EC 3.1.1.4), encoded by UTI89_C4384.
- 1-tetradec-7-enoyl-sn-glycerol 3-phosphate + H2O -> Glycerol 3-phosphate + H+ + tetradecenoate (n-C14:1) in the periplasm. Lysophospholipase L1 (2-acylglycerophosphotidate, n-C14:1) (periplasm) (EC 3.1.1.5), encoded by UTI89_C0529.
- H2O + Phosphatidylglycerol (ditetradec-7-enoyl, n-C14:1) -> 2-Acyl-sn-glycero-3-phosphoglycerol (n-C14:1) + H+ + tetradecenoate (n-C14:1) in the periplasm. Phospholipase A1 (phosphatidylglycerol, n-C14:1) (periplasm), encoded by UTI89_C4384.
- H2O + Phosphatidylglycerol (ditetradec-7-enoyl, n-C14:1) -> 1-Acyl-sn-glycero-3-phosphoglycerol (n-C14:1) + H+ + tetradecenoate (n-C14:1) in the periplasm. Phospholipase A2 (phosphatidylglycerol, n-C14:1) (periplasm), encoded by UTI89_C4384.
- 1-Acyl-sn-glycero-3-phosphoglycerol (n-C14:1) + H2O -> Glycerophosphoglycerol + H+ + tetradecenoate (n-C14:1) in the periplasm. Lysophospholipase L1 (2-acylglycerophosphoglycerol, n-C14:1) (periplasm), encoded by UTI89_C0529.
- 2 Phosphatidylglycerol (dihexadecanoyl, n-C16:0) <-> cardiolipin (tetrahexadecanoyl, n-C16:0) + Glycerol in the periplasm. cardiolipin synthase (periplasmic, n-C16:0), encoded by UTI89_C0790 or UTI89_C1447.
- cardiolipin (tetrahexadecanoyl, n-C16:0) + H2O -> H+ + 1,2-dihexadecanoyl-sn-glycerol 3-phosphate + Phosphatidylglycerol (dihexadecanoyl, n-C16:0) in the periplasm. cardiolipin hydrolase (periplasm, n-C16:0), no gene assigned.
- H2O + 1,2-dihexadecanoyl-sn-glycerol 3-phosphate -> 1,2-Diacyl-sn-glycerol (dihexadecanoyl, n-C16:0) + Phosphate in the periplasm. Phosphatidate phosphatase (periplasmic, n-C16:0) (EC 3.1.3.4), encoded by UTI89_C1549.
- H2O + 1,2-dihexadecanoyl-sn-glycerol 3-phosphate -> 2-hexadecanoyl-sn-glycerol 3-phosphate + Hexadecanoate (n-C16:0) in the periplasm. Phospholipase A1 (phosphatidate, n-C16:0) (periplasm) (EC 3.1.1.32), encoded by UTI89_C4384.
- H2O + 1,2-dihexadecanoyl-sn-glycerol 3-phosphate -> 1-hexadecanoyl-sn-glycerol 3-phosphate + H+ + Hexadecanoate (n-C16:0) in the periplasm. Phospholipase A2 (phosphatidate, n-C16:0) (periplasm) (EC 3.1.1.4), encoded by UTI89_C4384.
- 1-hexadecanoyl-sn-glycerol 3-phosphate + H2O -> Glycerol 3-phosphate + H+ + Hexadecanoate (n-C16:0) in the periplasm. Lysophospholipase L1 (2-acylglycerophosphotidate, n-C16:0) (periplasm) (EC 3.1.1.5), encoded by UTI89_C0529.
- applipoprotein + Phosphatidylglycerol (dihexadecanoyl, n-C16:0) -> 2-Acyl-sn-glycero-3-phosphoglycerol (n-C16:0) + lipoprotein in the periplasm. apolipoprotein N-acyltransferase (phosphatidylglycerol, periplasm), encoded by UTI89_C0655 and UTI89_C1869.
- H2O + Phosphatidylglycerol (dihexadecanoyl, n-C16:0) -> 2-Acyl-sn-glycero-3-phosphoglycerol (n-C16:0) + H+ + Hexadecanoate (n-C16:0) in the periplasm. Phospholipase A1 (phosphatidylglycerol, n-C16:0) (periplasm), encoded by UTI89_C4384.
- H2O + Phosphatidylglycerol (dihexadecanoyl, n-C16:0) -> 1-Acyl-sn-glycero-3-phosphoglycerol (n-C16:0) + H+ + Hexadecanoate (n-C16:0) in the periplasm. Phospholipase A2 (phosphatidylglycerol, n-C16:0) (periplasm), encoded by UTI89_C4384.
- 1-Acyl-sn-glycero-3-phosphoglycerol (n-C16:0) + H2O -> Glycerophosphoglycerol + H+ + Hexadecanoate (n-C16:0) in the periplasm. Lysophospholipase L1 (2-acylglycerophosphoglycerol, n-C16:0) (periplasm), encoded by UTI89_C0529.
- 2 Phosphatidylglycerol (dihexadec-9-enoyl, n-C16:1) <-> cardiolipin (tetrahexadec-9-enoyl, n-C16:1) + Glycerol in the periplasm. cardiolipin synthase (periplasmic, n-C16:1), encoded by UTI89_C1447 or UTI89_C0790.
- cardiolipin (tetrahexadec-9-enoyl, n-C16:1) + H2O -> H+ + 1,2-dihexadec-9-enoyl-sn-glycerol 3-phosphate + Phosphatidylglycerol (dihexadec-9-enoyl, n-C16:1) in the periplasm. cardiolipin hydrolase (periplasm, n-C16:1), no gene assigned.
- H2O + 1,2-dihexadec-9-enoyl-sn-glycerol 3-phosphate -> 1,2-Diacyl-sn-glycerol (dihexadec-9-enoyl, n-C16:1) + Phosphate in the periplasm. Phosphatidate phosphatase (periplasmic, n-C16:1), encoded by UTI89_C1549.
- H2O + 1,2-dihexadec-9-enoyl-sn-glycerol 3-phosphate -> 2-hexadec-9-enoyl-sn-glycerol 3-phosphate + Hexadecenoate (n-C16:1) in the periplasm. Phospholipase A1 (phosphatidate, n-C16:1) (periplasm), encoded by UTI89_C4384.
- H2O + 1,2-dihexadec-9-enoyl-sn-glycerol 3-phosphate -> 1-hexadec-9-enoyl-sn-glycerol 3-phosphate + H+ + Hexadecenoate (n-C16:1) in the periplasm. Phospholipase A2 (phosphatidate, n-C16:1) (periplasm), encoded by UTI89_C4384.
- 1-hexadec-9-enoyl-sn-glycerol 3-phosphate + H2O -> Glycerol 3-phosphate + H+ + Hexadecenoate (n-C16:1) in the periplasm. Lysophospholipase L1 (2-acylglycerophosphotidate, n-C16:1) (periplasm), encoded by UTI89_C0529.
- H2O + Phosphatidylglycerol (dihexadec-9-enoyl, n-C16:1) -> 2-Acyl-sn-glycero-3-phosphoglycerol (n-C16:1) + H+ + Hexadecenoate (n-C16:1) in the periplasm. Phospholipase A1 (phosphatidylglycerol, n-C16:1) (periplasm), encoded by UTI89_C4384.
- H2O + Phosphatidylglycerol (dihexadec-9-enoyl, n-C16:1) -> 1-Acyl-sn-glycero-3-phosphoglycerol (n-C16:1) + H+ + Hexadecenoate (n-C16:1) in the periplasm. Phospholipase A2 (phosphatidylglycerol, n-C16:1) (periplasm), encoded by UTI89_C4384.
- 1-Acyl-sn-glycero-3-phosphoglycerol (n-C16:1) + H2O -> Glycerophosphoglycerol + H+ + Hexadecenoate (n-C16:1) in the periplasm. Lysophospholipase L1 (2-acylglycerophosphoglycerol, n-C16:1) (periplasm), encoded by UTI89_C0529.
- 2 Phosphatidylglycerol (dioctadecanoyl, n-C18:0) <-> cardiolipin (tetraoctadecanoyl, n-C18:0) + Glycerol in the periplasm. cardiolipin synthase (periplasmic, n-C18:0), encoded by UTI89_C0790 or UTI89_C1447.
- cardiolipin (tetraoctadecanoyl, n-C18:0) + H2O -> H+ + 1,2-dioctadecanoyl-sn-glycerol 3-phosphate + Phosphatidylglycerol (dioctadecanoyl, n-C18:0) in the periplasm. cardiolipin hydrolase (periplasm, n-C18:0), no gene assigned.
- H2O + 1,2-dioctadecanoyl-sn-glycerol 3-phosphate -> 1,2-Diacyl-sn-glycerol (dioctadecanoyl, n-C18:0) + Phosphate in the periplasm. Phosphatidate phosphatase (periplasmic, n-C18:0), encoded by UTI89_C1549.
- H2O + 1,2-dioctadecanoyl-sn-glycerol 3-phosphate -> 2-octadecanoyl-sn-glycerol 3-phosphate + octadecanoate (n-C18:0) in the periplasm. Phospholipase A1 (phosphatidate, n-C18:0) (periplasm) (EC 3.1.1.32), encoded by UTI89_C4384.
- H2O + 1,2-dioctadecanoyl-sn-glycerol 3-phosphate -> 1-octadecanoyl-sn-glycerol 3-phosphate + H+ + octadecanoate (n-C18:0) in the periplasm. Phospholipase A2 (phosphatidate, n-C18:0) (periplasm) (EC 3.1.1.4), encoded by UTI89_C4384.
- 1-octadecanoyl-sn-glycerol 3-phosphate + H2O -> Glycerol 3-phosphate + H+ + octadecanoate (n-C18:0) in the periplasm. Lysophospholipase L1 (2-acylglycerophosphotidate, n-C18:0) (periplasm) (EC 3.1.1.5), encoded by UTI89_C0529.
- H2O + Phosphatidylglycerol (dioctadecanoyl, n-C18:0) -> 2-Acyl-sn-glycero-3-phosphoglycerol (n-C18:0) + H+ + octadecanoate (n-C18:0) in the periplasm. Phospholipase A1 (phosphatidylglycerol, n-C18:0) (periplasm), encoded by UTI89_C4384.
- H2O + Phosphatidylglycerol (dioctadecanoyl, n-C18:0) -> 1-Acyl-sn-glycero-3-phosphoglycerol (n-C18:0) + H+ + octadecanoate (n-C18:0) in the periplasm. Phospholipase A2 (phosphatidylglycerol, n-C18:0) (periplasm), encoded by UTI89_C4384.
- 1-Acyl-sn-glycero-3-phosphoglycerol (n-C18:0) + H2O -> Glycerophosphoglycerol + H+ + octadecanoate (n-C18:0) in the periplasm. Lysophospholipase L1 (2-acylglycerophosphoglycerol, n-C18:0) (periplasm), encoded by UTI89_C0529.
- 2 Phosphatidylglycerol (dioctadec-11-enoyl, n-C18:1) <-> cardiolipin (tetraoctadec-11-enoyl, n-C18:1) + Glycerol in the periplasm. cardiolipin synthase (periplasmic, n-C18:1), encoded by UTI89_C0790 or UTI89_C1447.
- cardiolipin (tetraoctadec-11-enoyl, n-C18:1) + H2O -> H+ + 1,2-dioctadec-11-enoyl-sn-glycerol 3-phosphate + Phosphatidylglycerol (dioctadec-11-enoyl, n-C18:1) in the periplasm. cardiolipin hydrolase (periplasm, n-C18:1), no gene assigned.
- H2O + 1,2-dioctadec-11-enoyl-sn-glycerol 3-phosphate -> 1,2-Diacyl-sn-glycerol (dioctadec-11-enoyl, n-C18:1) + Phosphate in the periplasm. Phosphatidate phosphatase (periplasmic, n-C18:1), encoded by UTI89_C1549.
- H2O + 1,2-dioctadec-11-enoyl-sn-glycerol 3-phosphate -> 2-octadec-11-enoyl-sn-glycerol 3-phosphate + octadecenoate (n-C18:1) in the periplasm. Phospholipase A1 (phosphatidate, n-C18:1) (periplasm), encoded by UTI89_C4384.
- H2O + 1,2-dioctadec-11-enoyl-sn-glycerol 3-phosphate -> 1-octadec-11-enoyl-sn-glycerol 3-phosphate + H+ + octadecenoate (n-C18:1) in the periplasm. Phospholipase A2 (phosphatidate, n-C18:1) (periplasm), encoded by UTI89_C4384.
- 1-octadec-11-enoyl-sn-glycerol 3-phosphate + H2O -> Glycerol 3-phosphate + H+ + octadecenoate (n-C18:1) in the periplasm. Lysophospholipase L1 (2-acylglycerophosphotidate, n-C18:1) (periplasm), encoded by UTI89_C0529.
- H2O + Phosphatidylglycerol (dioctadec-11-enoyl, n-C18:1) -> 2-Acyl-sn-glycero-3-phosphoglycerol (n-C18:1) + H+ + octadecenoate (n-C18:1) in the periplasm. Phospholipase A1 (phosphatidylglycerol, n-C18:1) (periplasm), encoded by UTI89_C4384.
- H2O + Phosphatidylglycerol (dioctadec-11-enoyl, n-C18:1) -> 1-Acyl-sn-glycero-3-phosphoglycerol (n-C18:1) + H+ + octadecenoate (n-C18:1) in the periplasm. Phospholipase A2 (phosphatidylglycerol, n-C18:1) (periplasm), encoded by UTI89_C4384.
- 1-Acyl-sn-glycero-3-phosphoglycerol (n-C18:1) + H2O -> Glycerophosphoglycerol + H+ + octadecenoate (n-C18:1) in the periplasm. Lysophospholipase L1 (2-acylglycerophosphoglycerol, n-C18:1) (periplasm), encoded by UTI89_C0529.
- H2O + Phosphatidylglycerophosphate (ditetradecanoyl, n-C14:0) -> Phosphatidylglycerol (ditetradecanoyl, n-C14:0) + Phosphate in the periplasm. phosphatidylglycerol phosphate phosphatase (periplasm, n-C14:0), encoded by UTI89_C0441 or UTI89_C1549.
- H2O + Phosphatidylglycerophosphate (ditetradec-7-enoyl, n-C14:1) -> Phosphatidylglycerol (ditetradec-7-enoyl, n-C14:1) + Phosphate in the periplasm. phosphatidylglycerol phosphate phosphatase (periplasm, n-C14:1), encoded by UTI89_C0441 or UTI89_C1549.
- H2O + Phosphatidylglycerophosphate (dihexadecanoyl, n-C16:0) -> Phosphatidylglycerol (dihexadecanoyl, n-C16:0) + Phosphate in the periplasm. phosphatidylglycerol phosphate phosphatase (periplasm, n-C16:0) (EC 3.1.3.27), encoded by UTI89_C0441 or UTI89_C1549.
- H2O + Phosphatidylglycerophosphate (dihexadec-9-enoyl, n-C16:1) -> Phosphatidylglycerol (dihexadec-9-enoyl, n-C16:1) + Phosphate in the periplasm. phosphatidylglycerol phosphate phosphatase (periplasm, n-C16:1) (EC 3.1.3.27), encoded by UTI89_C0441 or UTI89_C1549.
- H2O + Phosphatidylglycerophosphate (dioctadecanoyl, n-C18:0) -> Phosphatidylglycerol (dioctadecanoyl, n-C18:0) + Phosphate in the periplasm. phosphatidylglycerol phosphate phosphatase (periplasm, n-C18:0) (EC 3.1.3.27), encoded by UTI89_C0441 or UTI89_C1549.
- H2O + Phosphatidylglycerophosphate (dioctadec-11-enoyl, n-C18:1) -> Phosphatidylglycerol (dioctadec-11-enoyl, n-C18:1) + Phosphate in the periplasm. phosphatidylglycerol phosphate phosphatase (periplasm, n-C18:1) (EC 3.1.3.27), encoded by UTI89_C0441 or UTI89_C1549.
- H2O + phosphatidylethanolamine (didodecanoyl, n-C12:0) -> 2-Acyl-sn-glycero-3-phosphoethanolamine (n-C12:0) + Dodecanoate (n-C12:0) + H+ in the periplasm. Phospholipase A1 (phosphatidylethanolamine, n-C12:0) (periplasm), encoded by UTI89_C4384.
- H2O + phosphatidylethanolamine (ditetradecanoyl, n-C14:0) -> 2-Acyl-sn-glycero-3-phosphoethanolamine (n-C14:0) + H+ + tetradecanoate (n-C14:0) in the periplasm. Phospholipase A1 (phosphatidylethanolamine, n-C14:0) (periplasm), encoded by UTI89_C4384.
- H2O + phosphatidylethanolamine (ditetradec-7-enoyl, n-C14:1) -> 2-Acyl-sn-glycero-3-phosphoethanolamine (n-C14:1) + H+ + tetradecenoate (n-C14:1) in the periplasm. Phospholipase A1 (phosphatidylethanolamine, n-C14:1) (periplasm), encoded by UTI89_C4384.
- H2O + phosphatidylethanolamine (dihexadecanoyl, n-C16:0) -> 2-Acyl-sn-glycero-3-phosphoethanolamine (n-C16:0) + H+ + Hexadecanoate (n-C16:0) in the periplasm. Phospholipase A1 (phosphatidylethanolamine, n-C16:0) (periplasm) (EC 3.1.1.32), encoded by UTI89_C4384.
- H2O + phosphatidylethanolamine (dihexadec-9enoyl, n-C16:1) -> 2-Acyl-sn-glycero-3-phosphoethanolamine (n-C16:1) + H+ + Hexadecenoate (n-C16:1) in the periplasm. Phospholipase A1 (phosphatidylethanolamine, n-C16:1) (periplasm), encoded by UTI89_C4384.
- H2O + phosphatidylethanolamine (dioctadecanoyl, n-C18:0) -> 2-Acyl-sn-glycero-3-phosphoethanolamine (n-C18:0) + H+ + octadecanoate (n-C18:0) in the periplasm. Phospholipase A1 (phosphatidylethanolamine, n-C18:0) (periplasm) (EC 3.1.1.32), encoded by UTI89_C4384.
- H2O + phosphatidylethanolamine (dioctadec-11-enoyl, n-C18:1) -> 2-Acyl-sn-glycero-3-phosphoethanolamine (n-C18:1) + H+ + octadecenoate (n-C18:1) in the periplasm. Phospholipase A1 (phosphatidylethanolamine, n-C18:1) (periplasm), encoded by UTI89_C4384.
- H2O + phosphatidylethanolamine (didodecanoyl, n-C12:0) -> 1-Acyl-sn-glycero-3-phosphoethanolamine (n-C12:0) + Dodecanoate (n-C12:0) + H+ in the periplasm. Phospholipase A2 (phosphatidylethanolamine, n-C12:0) (periplasm), encoded by UTI89_C4384.
- 1-Acyl-sn-glycero-3-phosphoethanolamine (n-C12:0) + H2O -> Dodecanoate (n-C12:0) + sn-Glycero-3-phosphoethanolamine + H+ in the periplasm. Lysophospholipase L1 (2-acylglycerophosphoethanolamine, n-C12:0) (periplasm), encoded by UTI89_C0529.
- sn-Glycero-3-phosphoethanolamine + H2O -> Ethanolamine + Glycerol 3-phosphate + H+ in the periplasm. Glycerophosphodiester phosphodiesterase (Glycerophosphoethanolamine) (EC 3.1.4.2, 3.1.4.46), encoded by UTI89_C2519.
- H2O + phosphatidylethanolamine (ditetradecanoyl, n-C14:0) -> 1-Acyl-sn-glycero-3-phosphoethanolamine (n-C14:0) + H+ + tetradecanoate (n-C14:0) in the periplasm. Phospholipase A2 (phosphatidylethanolamine, n-C14:0) (periplasm), encoded by UTI89_C4384.
- 1-Acyl-sn-glycero-3-phosphoethanolamine (n-C14:0) + H2O -> sn-Glycero-3-phosphoethanolamine + H+ + tetradecanoate (n-C14:0) in the periplasm. Lysophospholipase L1 (2-acylglycerophosphoethanolamine, n-C14:0) (periplasm), encoded by UTI89_C0529.
- H2O + phosphatidylethanolamine (ditetradec-7-enoyl, n-C14:1) -> 1-Acyl-sn-glycero-3-phosphoethanolamine (n-C14:1) + H+ + tetradecenoate (n-C14:1) in the periplasm. Phospholipase A2 (phosphatidylethanolamine, n-C14:1) (periplasm), encoded by UTI89_C4384.
- 1-Acyl-sn-glycero-3-phosphoethanolamine (n-C14:1) + H2O -> sn-Glycero-3-phosphoethanolamine + H+ + tetradecenoate (n-C14:1) in the periplasm. Lysophospholipase L1 (2-acylglycerophosphoethanolamine, n-C14:1) (periplasm), encoded by UTI89_C0529.
- H2O + phosphatidylethanolamine (dihexadecanoyl, n-C16:0) -> 1-Acyl-sn-glycero-3-phosphoethanolamine (n-C16:0) + H+ + Hexadecanoate (n-C16:0) in the periplasm. Phospholipase A2 (phosphatidylethanolamine, n-C16:0) (periplasm), encoded by UTI89_C4384.
- 1-Acyl-sn-glycero-3-phosphoethanolamine (n-C16:0) + H2O -> sn-Glycero-3-phosphoethanolamine + H+ + Hexadecanoate (n-C16:0) in the periplasm. Lysophospholipase L1 (2-acylglycerophosphoethanolamine, n-C16:0) (periplasm), encoded by UTI89_C0529.
- H2O + phosphatidylethanolamine (dihexadec-9enoyl, n-C16:1) -> 1-Acyl-sn-glycero-3-phosphoethanolamine (n-C16:1) + H+ + Hexadecenoate (n-C16:1) in the periplasm. Phospholipase A2 (phosphatidylethanolamine, n-C16:1) (periplasm), encoded by UTI89_C4384.
- 1-Acyl-sn-glycero-3-phosphoethanolamine (n-C16:1) + H2O -> sn-Glycero-3-phosphoethanolamine + H+ + Hexadecenoate (n-C16:1) in the periplasm. Lysophospholipase L1 (2-acylglycerophosphoethanolamine, n-C16:1) (periplasm), encoded by UTI89_C0529.
- H2O + phosphatidylethanolamine (dioctadecanoyl, n-C18:0) -> 1-Acyl-sn-glycero-3-phosphoethanolamine (n-C18:0) + H+ + octadecanoate (n-C18:0) in the periplasm. Phospholipase A2 (phosphatidylethanolamine, n-C18:0) (periplasm), encoded by UTI89_C4384.
- 1-Acyl-sn-glycero-3-phosphoethanolamine (n-C18:0) + H2O -> sn-Glycero-3-phosphoethanolamine + H+ + octadecanoate (n-C18:0) in the periplasm. Lysophospholipase L1 (2-acylglycerophosphoethanolamine, n-C18:0) (periplasm), encoded by UTI89_C0529.
- H2O + phosphatidylethanolamine (dioctadec-11-enoyl, n-C18:1) -> 1-Acyl-sn-glycero-3-phosphoethanolamine (n-C18:1) + H+ + octadecenoate (n-C18:1) in the periplasm. Phospholipase A2 (phosphatidylethanolamine, n-C18:1) (periplasm), encoded by UTI89_C4384.
- 1-Acyl-sn-glycero-3-phosphoethanolamine (n-C18:1) + H2O -> sn-Glycero-3-phosphoethanolamine + H+ + octadecenoate (n-C18:1) in the periplasm. Lysophospholipase L1 (2-acylglycerophosphoethanolamine, n-C18:1) (periplasm), encoded by UTI89_C0529.